# Metabolic pathways - Gimibacter soli (part 3 of 8)
KEGG pathway gso01100
Organism: Gimibacter soli (Prokaryotes > Bacteria > Alphaproteobacteria > Gimibacter)
Projected from a reference pathway through KEGG orthologs, so not all of it need apply to this organism.

Glycine cleavage system (module M00621, complete in this genome)
Step 2: [Protein]-S8-aminomethyldihydrolipoyllysine + Tetrahydrofolate <=> Dihydrolipoylprotein + 5,10-Methylenetetrahydrofolate + Ammonia (R04125, EC 2.1.2.10). Catalysed by glycine cleavage system T protein (aminomethyltransferase): gcvT (PH603_13860).
Step 3: Dihydrolipoylprotein <=> Lipoylprotein. Dihydrolipoylprotein + NAD+ <=> Lipoylprotein + NADH + H+ (R03815, EC 1.8.1.4). Catalysed by dihydrolipoyl dehydrogenase: lpdA.
Step 4: From the substrate of step 2: Glycine + Tetrahydrofolate <=> Ammonia + 5,10-Methylenetetrahydrofolate. Glycine + Tetrahydrofolate + NAD+ <=> 5,10-Methylenetetrahydrofolate + Ammonia + CO2 + NADH + H+ (R01221, EC 1.4.1.27). Catalysed by glycine cleavage system P protein (glycine dehydrogenase) subunit 1: gcvPA; glycine cleavage system P protein (glycine dehydrogenase) subunit 2: gcvPB; dihydrolipoyl dehydrogenase: lpdA; glycine cleavage system T protein (aminomethyltransferase): gcvT; glycine cleavage system H protein: gcvH (PH603_13855).

Leucine biosynthesis, 2-oxoisovalerate => 2-oxoisocaproate (module M00432, complete in this genome)
Step 1: 3-Methyl-2-oxobutanoic acid + Acetyl-CoA <=> alpha-Isopropylmalate. alpha-Isopropylmalate + CoA <=> Acetyl-CoA + 3-Methyl-2-oxobutanoic acid + H2O (R01213, EC 2.3.3.13). Catalysed by 2-isopropylmalate synthase: PH603_13515.
Step 2: alpha-Isopropylmalate => (2R,3S)-3-Isopropylmalate. alpha-Isopropylmalate <=> 2-Isopropylmaleate + H2O (R03968, EC 4.2.1.33). Catalysed by 3-isopropylmalate/(R)-2-methylmalate dehydratase large subunit: leuC (PH603_15960); 3-isopropylmalate/(R)-2-methylmalate dehydratase small subunit: leuD (PH603_15955). Then: (2R,3S)-3-Isopropylmalate <=> 2-Isopropylmaleate + H2O (R04001, EC 4.2.1.33). Catalysed by 3-isopropylmalate/(R)-2-methylmalate dehydratase large subunit: leuC; 3-isopropylmalate/(R)-2-methylmalate dehydratase small subunit: leuD.
Step 3: (2R,3S)-3-Isopropylmalate <=> 4-Methyl-2-oxopentanoate. (2R,3S)-3-Isopropylmalate + NAD+ <=> (2S)-2-Isopropyl-3-oxosuccinate + NADH + H+ (R04426, EC 1.1.1.85). Catalysed by 3-isopropylmalate dehydrogenase: leuB (PH603_15950). Then: 4-Methyl-2-oxopentanoate + CO2 <=> (2S)-2-Isopropyl-3-oxosuccinate (R01652). Non-enzymatic.

dTDP-L-Rha biosynthesis, Glc-1P => dTDP-L-Rha (module M00793, complete in this genome)
Step 1: D-Glucose 1-phosphate <=> dTDP-glucose. dTTP + D-Glucose 1-phosphate <=> Diphosphate + dTDP-glucose (R02328, EC 2.7.7.24). Catalysed by glucose-1-phosphate thymidylyltransferase: rfbA (PH603_05075).
Step 2: dTDP-glucose <=> dTDP-4-oxo-6-deoxy-D-glucose. dTDP-glucose <=> dTDP-4-oxo-6-deoxy-D-glucose + H2O (R06513, EC 4.2.1.46). Catalysed by dTDP-glucose 4,6-dehydratase: rfbB (PH603_05085).
Step 3: dTDP-4-oxo-6-deoxy-D-glucose <=> dTDP-4-dehydro-beta-L-rhamnose (R06514, EC 5.1.3.13). Catalysed by dTDP-4-dehydrorhamnose 3,5-epimerase: rfbC (PH603_05090).
Step 4: dTDP-4-dehydro-beta-L-rhamnose <=> dTDP-L-rhamnose. dTDP-L-rhamnose + NADP+ <=> dTDP-4-dehydro-beta-L-rhamnose + NADPH + H+ (R02777, EC 1.1.1.133). Catalysed by dTDP-4-dehydrorhamnose reductase: rfbD (PH603_05080).

Lipoic acid biosynthesis, plants and bacteria, octanoyl-ACP => dihydrolipoyl-E2/H (module M00881, complete in this genome)
Step 1: Octanoyl-[acp] <=> [Lipoyl-carrier protein E2]-N6-octanoyl-L-lysine. Octanoyl-[acp] + Lipoyl-carrier protein E2 <=> [Lipoyl-carrier protein E2]-N6-octanoyl-L-lysine + Acyl-carrier protein (R12427, EC 2.3.1.181). Catalysed by lipoyl(octanoyl) transferase: lipB (PH603_07875).
Step 2: [Lipoyl-carrier protein E2]-N6-octanoyl-L-lysine <=> Enzyme N6-(dihydrolipoyl)lysine. [Lipoyl-carrier protein E2]-N6-octanoyl-L-lysine + [Fe-S] cluster scaffold protein carrying a [4Fe-4S]2+ cluster + 2 S-Adenosyl-L-methionine + 2 Reduced [2Fe-2S] ferredoxin + 8 H+ <=> Enzyme N6-(dihydrolipoyl)lysine + [Fe-S] cluster scaffold protein + 2 Hydrogen sulfide + 4 Fe2+ + 2 L-Methionine + 2 5'-Deoxyadenosine + 2 Oxidized [2Fe-2S] ferredoxin (R12423, EC 2.8.1.8). Catalysed by lipoyl synthase: lipA (PH603_10345).
Step 3: From the substrate of step 1: Octanoyl-[acp] <=> [Glycine cleavage system H]-N6-octanoyl-L-lysine. Octanoyl-[acp] + Glycine cleavage system H <=> [Glycine cleavage system H]-N6-octanoyl-L-lysine + Acyl-carrier protein (R12428, EC 2.3.1.181). Catalysed by lipoyl(octanoyl) transferase: lipB.
Step 4: [Glycine cleavage system H]-N6-octanoyl-L-lysine <=> Dihydrolipoylprotein. [Glycine cleavage system H]-N6-octanoyl-L-lysine + [Fe-S] cluster scaffold protein carrying a [4Fe-4S]2+ cluster + 2 S-Adenosyl-L-methionine + 2 Reduced [2Fe-2S] ferredoxin + 8 H+ <=> Dihydrolipoylprotein + [Fe-S] cluster scaffold protein + 2 Hydrogen sulfide + 4 Fe2+ + 2 L-Methionine + 2 5'-Deoxyadenosine + 2 Oxidized [2Fe-2S] ferredoxin (R12424, EC 2.8.1.8). Catalysed by lipoyl synthase: lipA.

Serine biosynthesis, glycerate-3P => serine (module M00020, complete in this genome)
Step 1: 3-Phospho-D-glycerate <=> 3-Phosphonooxypyruvate. 3-Phospho-D-glycerate + NAD+ <=> 3-Phosphonooxypyruvate + NADH + H+ (R01513, EC 1.1.1.95). Catalysed by D-3-phosphoglycerate dehydrogenase / 2-oxoglutarate reductase: serA (PH603_14630).
Step 2: 3-Phosphonooxypyruvate <=> O-Phospho-L-serine. O-Phospho-L-serine + 2-Oxoglutarate <=> 3-Phosphonooxypyruvate + L-Glutamate (R04173, EC 2.6.1.52). Catalysed by phosphoserine aminotransferase: PH603_14635.
Step 3: O-Phospho-L-serine <=> L-Serine. O-Phospho-L-serine + H2O <=> L-Serine + Orthophosphate (R00582, EC 3.1.3.3). Catalysed by phosphoserine phosphatase: serB (PH603_13545).

Proline biosynthesis, glutamate => proline (module M00015, complete in this genome)
Step 1: L-Glutamate <=> L-Glutamyl 5-phosphate. ATP + L-Glutamate <=> ADP + L-Glutamyl 5-phosphate (R00239, EC 2.7.2.11). Catalysed by glutamate 5-kinase: proB (PH603_15190).
Step 2: L-Glutamyl 5-phosphate <=> L-Glutamate 5-semialdehyde. L-Glutamate 5-semialdehyde + Orthophosphate + NADP+ <=> L-Glutamyl 5-phosphate + NADPH + H+ (R03313, EC 1.2.1.41). Catalysed by glutamate-5-semialdehyde dehydrogenase: PH603_15195.
Step 3: L-Glutamate 5-semialdehyde <=> (S)-1-Pyrroline-5-carboxylate. L-Glutamate 5-semialdehyde <=> (S)-1-Pyrroline-5-carboxylate + H2O (R03314). Non-enzymatic.
Step 4: (S)-1-Pyrroline-5-carboxylate <=> L-Proline. L-Proline + NADP+ <=> (S)-1-Pyrroline-5-carboxylate + NADPH + H+ (R01251, EC 1.5.1.2). Catalysed by pyrroline-5-carboxylate reductase: proC (PH603_05335).

Propanoyl-CoA metabolism, propanoyl-CoA => succinyl-CoA (module M00741, complete in this genome)
Step 1: Propanoyl-CoA <=> (S)-Methylmalonyl-CoA. ATP + Propanoyl-CoA + HCO3- <=> ADP + Orthophosphate + (S)-Methylmalonyl-CoA (R01859, EC 6.4.1.3). Catalysed by propionyl-CoA carboxylase alpha subunit: PH603_07850; propionyl-CoA carboxylase beta subunit: PH603_07840.
Step 2: (S)-Methylmalonyl-CoA <=> (R)-Methylmalonyl-CoA. (R)-Methylmalonyl-CoA <=> (S)-Methylmalonyl-CoA (R02765, EC 5.1.99.1). Catalysed by methylmalonyl-CoA/ethylmalonyl-CoA epimerase: mce (PH603_08615).
Step 3: (R)-Methylmalonyl-CoA <=> Succinyl-CoA (R00833, EC 5.4.99.2). Catalysed by methylmalonyl-CoA mutase: scpA (PH603_10550), PH603_10555.

Assimilatory nitrate reduction, nitrate => ammonia (module M00531, complete in this genome)
Step 1: Nitrate <=> Nitrite. Nitrite + Acceptor + H2O <=> Nitrate + Reduced acceptor (R00798, EC 1.7.99.-). Catalysed by nitrate reductase / nitrite oxidoreductase, alpha subunit: PH603_07255; nitrate reductase / nitrite oxidoreductase, beta subunit: narH (PH603_07260); assimilatory nitrate reductase catalytic subunit: PH603_12540; nitrate reductase gamma subunit: narI (PH603_07270).
Step 2: Nitrite <=> Ammonia. Ammonia + 3 NAD+ + 2 H2O <=> Nitrite + 3 NADH + 3 H+ (R00787, EC 1.7.1.4). Catalysed by nitrite reductase [NAD(P)H] small subunit: nirD (PH603_12535); nitrite reductase [NAD(P)H] large subunit: nirB (PH603_12530). Alternatively: Ammonia + 3 NADP+ + 2 H2O <=> Nitrite + 3 NADPH + 3 H+ (R00789, EC 1.7.1.4). Catalysed by nitrite reductase [NAD(P)H] small subunit: nirD; nitrite reductase [NAD(P)H] large subunit: nirB.

Pyruvate oxidation, pyruvate => acetyl-CoA (module M00307, complete in this genome)
Step 1: Pyruvate + Thiamin diphosphate => 2-(alpha-Hydroxyethyl)thiamine diphosphate. Pyruvate + Thiamin diphosphate <=> 2-(alpha-Hydroxyethyl)thiamine diphosphate + CO2 (R00014, EC 1.2.4.1, 2.2.1.6). Catalysed by pyruvate dehydrogenase E1 component subunit alpha: pdhA (PH603_10365); pyruvate dehydrogenase E1 component subunit beta: PH603_10360; pyruvate dehydrogenase E1 component: PH603_04360; acetolactate synthase I/II/III large subunit: PH603_12450, PH603_13535, PH603_15775; acetolactate synthase I/III small subunit: ilvN.
Step 2: 2-(alpha-Hydroxyethyl)thiamine diphosphate + Enzyme N6-(lipoyl)lysine <=> [Dihydrolipoyllysine-residue acetyltransferase] S-acetyldihydrolipoyllysine + Thiamin diphosphate (R03270, EC 1.2.4.1). Catalysed by pyruvate dehydrogenase E1 component subunit alpha: pdhA; pyruvate dehydrogenase E1 component subunit beta: PH603_10360; pyruvate dehydrogenase E1 component: PH603_04360.
Step 3: [Dihydrolipoyllysine-residue acetyltransferase] S-acetyldihydrolipoyllysine => Acetyl-CoA + Enzyme N6-(dihydrolipoyl)lysine. Acetyl-CoA + Enzyme N6-(dihydrolipoyl)lysine <=> CoA + [Dihydrolipoyllysine-residue acetyltransferase] S-acetyldihydrolipoyllysine (R02569, EC 2.3.1.12). Catalysed by pyruvate dehydrogenase E2 component (dihydrolipoyllysine-residue acetyltransferase): PH603_10355.
* Alternative to steps 1-3: Pyruvate <=> Acetyl-CoA. Pyruvate + CoA + NAD+ <=> Acetyl-CoA + CO2 + NADH + H+ (R00209, EC 1.2.1.104). Catalysed by pyruvate dehydrogenase E1 component subunit alpha: pdhA; pyruvate dehydrogenase E1 component subunit beta: PH603_10360; pyruvate dehydrogenase E1 component: PH603_04360; dihydrolipoyl dehydrogenase: lpdA; pyruvate dehydrogenase E2 component (dihydrolipoyllysine-residue acetyltransferase): PH603_10355. Alternatively: 2 Reduced ferredoxin + Acetyl-CoA + CO2 + 2 H+ <=> 2 Oxidized ferredoxin + Pyruvate + CoA (R01196, EC 1.2.7.11). Catalysed by 2-oxoglutarate/2-oxoacid ferredoxin oxidoreductase subunit alpha: PH603_16115; 2-oxoglutarate/2-oxoacid ferredoxin oxidoreductase subunit beta: PH603_16110.
Step 4: Enzyme N6-(dihydrolipoyl)lysine <=> Enzyme N6-(lipoyl)lysine. Reaction R07618 (lpdA), as in step 6 of module M00009.

Phosphatidylethanolamine (PE) biosynthesis, PA => PS => PE (module M00093, complete in this genome)
Step 1: Phosphatidate <=> CDP-diacylglycerol. CTP + Phosphatidate <=> Diphosphate + CDP-diacylglycerol (R01799, EC 2.7.7.41). Catalysed by phosphatidate cytidylyltransferase: PH603_08675.
Step 2: CDP-diacylglycerol <=> Phosphatidylserine. CDP-diacylglycerol + L-Serine <=> CMP + Phosphatidylserine (R01800, EC 2.7.8.8). Catalysed by CDP-diacylglycerol---serine O-phosphatidyltransferase: PH603_09260.
Step 3: Phosphatidylserine <=> Phosphatidylethanolamine. Phosphatidylserine <=> Phosphatidylethanolamine + CO2 (R02055, EC 4.1.1.65). Catalysed by phosphatidylserine decarboxylase: PH603_09255.

Arginine biosynthesis, ornithine => arginine (module M00844, complete in this genome)
Step 1: Carbamoyl phosphate + L-Ornithine <=> L-Citrulline. Carbamoyl phosphate + L-Ornithine <=> Orthophosphate + L-Citrulline (R01398, EC 2.1.3.3). Catalysed by ornithine carbamoyltransferase: argF (PH603_03345).
Step 2: L-Citrulline + L-Aspartate <=> N-(L-Arginino)succinate. ATP + L-Citrulline + L-Aspartate <=> AMP + Diphosphate + N-(L-Arginino)succinate (R01954, EC 6.3.4.5). Catalysed by argininosuccinate synthase: PH603_01555.
Step 3: N-(L-Arginino)succinate <=> L-Arginine + Fumarate. N-(L-Arginino)succinate <=> Fumarate + L-Arginine (R01086, EC 4.3.2.1). Catalysed by argininosuccinate lyase: argH (PH603_04225).

GDP-Man biosynthesis, Fru-6P => GDP-Man (module M01000, complete in this genome)
Step 1: D-Fructose 6-phosphate <=> D-Mannose 6-phosphate. D-Mannose 6-phosphate <=> D-Fructose 6-phosphate (R00772, EC 5.3.1.8). Catalysed by mannose-1-phosphate guanylyltransferase / mannose-6-phosphate isomerase: PH603_05100.
Step 2: D-Mannose 6-phosphate <=> D-Mannose 1-phosphate (R01818, EC 5.4.2.8). Catalysed by phosphomannomutase: PH603_07965.
Step 3: D-Mannose 1-phosphate <=> GDP-mannose. GTP + D-Mannose 1-phosphate <=> Diphosphate + GDP-mannose (R00885, EC 2.7.7.13). Catalysed by mannose-1-phosphate guanylyltransferase / mannose-6-phosphate isomerase: PH603_05100.

Glutathione biosynthesis, glutamate => glutathione (module M00118, complete in this genome)
Step 1: L-Glutamate <=> gamma-L-Glutamyl-L-cysteine. ATP + L-Glutamate + L-Cysteine <=> ADP + Orthophosphate + gamma-L-Glutamyl-L-cysteine (R00894, EC 6.3.2.2). Catalysed by glutamate---cysteine ligase: PH603_14115.
Step 2: gamma-L-Glutamyl-L-cysteine <=> Glutathione. ATP + gamma-L-Glutamyl-L-cysteine + Glycine <=> ADP + Orthophosphate + Glutathione (R00497, EC 6.3.2.3). Catalysed by glutathione synthase: gshB (PH603_02240).

CAM (Crassulacean acid metabolism), light (module M00169, complete in this genome)
Step 1: (S)-Malate <=> Pyruvate + CO2. (S)-Malate + NADP+ <=> Pyruvate + CO2 + NADPH + H+ (R00216, EC 1.1.1.40). Catalysed by malate dehydrogenase (oxaloacetate-decarboxylating)(NADP+): PH603_01990.
Step 2: Pyruvate <=> Phosphoenolpyruvate. ATP + Pyruvate + Orthophosphate <=> AMP + Phosphoenolpyruvate + Diphosphate (R00206, EC 2.7.9.1). Catalysed by pyruvate, orthophosphate dikinase: ppdK (PH603_14725).

Proline degradation, proline => glutamate (module M00970, complete in this genome)
Step 1: L-Proline <=> (S)-1-Pyrroline-5-carboxylate. L-Proline + Quinone <=> (S)-1-Pyrroline-5-carboxylate + Hydroquinone (R01253, EC 1.5.5.2). Catalysed by RHH-type transcriptional regulator, proline utilization regulon repressor / proline dehydrogenase / delta 1-pyrroline-5-carboxylate dehydrogenase: putA (PH603_14785).
Step 2: (S)-1-Pyrroline-5-carboxylate <=> L-Glutamate 5-semialdehyde. L-Glutamate 5-semialdehyde <=> (S)-1-Pyrroline-5-carboxylate + H2O (R03314). Non-enzymatic.
Step 3: L-Glutamate 5-semialdehyde <=> L-Glutamate. L-Glutamate 5-semialdehyde + NADP+ + H2O <=> L-Glutamate + NADPH + H+ (R13148, EC 1.2.1.88). Catalysed by 1-pyrroline-5-carboxylate dehydrogenase: PH603_02735; RHH-type transcriptional regulator, proline utilization regulon repressor / proline dehydrogenase / delta 1-pyrroline-5-carboxylate dehydrogenase: putA.

UDP-GlcA/GalA biosynthesis, UDP-Glc => UDP-GlcA => UDP-GalA (module M00999, complete in this genome)
Step 1: UDP-glucose <=> UDP-glucuronate. UDP-glucose + H2O + 2 NAD+ <=> UDP-glucuronate + 2 NADH + 2 H+ (R00286, EC 1.1.1.22). Catalysed by UDPglucose 6-dehydrogenase: PH603_02135, PH603_10955.
Step 2: UDP-glucuronate <=> UDP-D-galacturonate (R01385, EC 5.1.3.6). Catalysed by UDP-glucuronate 4-epimerase: PH603_14500.

Reductive pentose phosphate cycle (Calvin cycle) (module M00165, partly present)
Step 1: CO2 + D-Ribulose 1,5-bisphosphate <=> 3-Phospho-D-glycerate. Reaction R00024. No gene is listed for this step.
Step 2: 3-Phospho-D-glycerate <=> 3-Phospho-D-glyceroyl phosphate. Reaction R01512 (PH603_15475), as in step 4 of module M00003.
Step 3: 3-Phospho-D-glyceroyl phosphate <=> D-Glyceraldehyde 3-phosphate. Reaction R01061 (gap), as in step 5 of module M00003.
Step 4: D-Glyceraldehyde 3-phosphate <=> Glycerone phosphate. Reaction R01015 (tpiA), as in step 6 of module M00003.
Step 5: D-Glyceraldehyde 3-phosphate + Glycerone phosphate <=> D-Fructose 1,6-bisphosphate. Reaction R01068 (PH603_15465), as in step 7 of module M00003.
Step 6: D-Fructose 1,6-bisphosphate <=> D-Fructose 6-phosphate. Reaction R00762 (glpX), as in step 8 of module M00003.
Step 7: D-Fructose 6-phosphate + D-Glyceraldehyde 3-phosphate <=> D-Erythrose 4-phosphate + D-Xylulose 5-phosphate. Reaction R01067 (tkt), as in step 1 of module M00007.
Step 8: D-Erythrose 4-phosphate + Glycerone phosphate <=> Sedoheptulose 1,7-bisphosphate. Sedoheptulose 1,7-bisphosphate <=> Glycerone phosphate + D-Erythrose 4-phosphate (R01829, EC 4.1.2.13). Catalysed by fructose-bisphosphate aldolase, class I: PH603_15465.
Step 9: From the product of step 7: D-Erythrose 4-phosphate + D-Fructose 6-phosphate <=> Sedoheptulose 7-phosphate + D-Glyceraldehyde 3-phosphate. Reaction R08575 (fsa), as in step 2 of module M00007.
Step 10: From the product of step 8: Sedoheptulose 1,7-bisphosphate <=> Sedoheptulose 7-phosphate. Sedoheptulose 1,7-bisphosphate + H2O <=> Sedoheptulose 7-phosphate + Orthophosphate (R01845, EC 3.1.3.11, 3.1.3.37). Catalysed by fructose-1,6-bisphosphatase II / sedoheptulose-1,7-bisphosphatase: glpX.
Step 11: Sedoheptulose 7-phosphate + D-Glyceraldehyde 3-phosphate <=> D-Ribose 5-phosphate + D-Xylulose 5-phosphate. Reaction R01641 (tkt), as in step 3 of module M00007.
Step 12: D-Ribose 5-phosphate <=> D-Ribulose 5-phosphate. Reaction R01056 (rpiB), as in step 5 of module M00007.
Step 13: From the product of step 11: D-Xylulose 5-phosphate <=> D-Ribulose 5-phosphate. Reaction R01529 (rpe), as in step 4 of module M00007.
Step 14: D-Ribulose 5-phosphate <=> D-Ribulose 1,5-bisphosphate. Reaction R01523. No gene is listed for this step.

Pentose phosphate pathway (Pentose phosphate cycle) (module M00004, partly present)
Step 1: beta-D-Glucose 6-phosphate <=> D-Glucono-1,5-lactone 6-phosphate. Reaction R02736 (zwf), as in step 1 of module M00008. Alternatively: beta-D-Glucose 6-phosphate + NAD+ <=> D-Glucono-1,5-lactone 6-phosphate + NADH + H+ (R10907, EC 1.1.1.363). Catalysed by glucose-6-phosphate 1-dehydrogenase: zwf.
Step 2: D-Glucono-1,5-lactone 6-phosphate <=> 6-Phospho-D-gluconate. Reaction R02035 (pgl), as in step 2 of module M00008.
Step 3: 6-Phospho-D-gluconate <=> D-Ribulose 5-phosphate. Reaction R01528 or R10221. No gene is listed for this step.
Step 4: D-Ribulose 5-phosphate <=> D-Xylulose 5-phosphate. Reaction R01529 (rpe), as in step 4 of module M00007.
Step 5: From the product of step 3: D-Ribulose 5-phosphate <=> D-Ribose 5-phosphate. Reaction R01056 (rpiB), as in step 5 of module M00007.
Step 6: D-Ribose 5-phosphate + D-Xylulose 5-phosphate <=> Sedoheptulose 7-phosphate + D-Glyceraldehyde 3-phosphate. Reaction R01641 (tkt), as in step 3 of module M00007.
Step 7: Sedoheptulose 7-phosphate + D-Glyceraldehyde 3-phosphate <=> D-Erythrose 4-phosphate + D-Fructose 6-phosphate. Reaction R08575 (fsa), as in step 2 of module M00007.
Step 8: D-Erythrose 4-phosphate + D-Xylulose 5-phosphate <=> D-Fructose 6-phosphate + D-Glyceraldehyde 3-phosphate. Reaction R01067 (tkt), as in step 1 of module M00007.
Step 9: D-Fructose 6-phosphate <=> alpha-D-Glucose 6-phosphate. alpha-D-Glucose 6-phosphate <=> D-Fructose 6-phosphate (R13199, EC 5.3.1.9). Catalysed by glucose-6-phosphate isomerase: PH603_05110.
Step 10: alpha-D-Glucose 6-phosphate <=> beta-D-Glucose 6-phosphate (R02739, EC 5.3.1.9). Catalysed by glucose-6-phosphate isomerase: PH603_05110.

Glycolysis (Embden-Meyerhof pathway), glucose => pyruvate (module M00001, partly present)
Step 1: alpha-D-Glucose <=> alpha-D-Glucose 6-phosphate. ATP + alpha-D-Glucose <=> ADP + alpha-D-Glucose 6-phosphate (R01786, EC 2.7.1.2). Catalysed by glucokinase: glk (PH603_00685), glk (PH603_16235).
Step 2: alpha-D-Glucose 6-phosphate <=> D-Fructose 6-phosphate. Reaction R13199 (PH603_05110), as in step 9 of module M00004.
Step 3: D-Fructose 6-phosphate <=> D-Fructose 1,6-bisphosphate. Reaction R00756 or R05805. No gene is listed for this step.
Step 4: D-Fructose 1,6-bisphosphate <=> Glycerone phosphate + D-Glyceraldehyde 3-phosphate. Reaction R01068 (PH603_15465), as in step 7 of module M00003.
Step 5: Glycerone phosphate <=> D-Glyceraldehyde 3-phosphate. Reaction R01015 (tpiA), as in step 6 of module M00003.
Step 6: D-Glyceraldehyde 3-phosphate <=> 3-Phospho-D-glyceroyl phosphate. Reaction R01061 (gap), as in step 5 of module M00003.
Step 7: 3-Phospho-D-glyceroyl phosphate <=> 3-Phospho-D-glycerate. Reaction R01512 (PH603_15475), as in step 4 of module M00003.
Step 8: 3-Phospho-D-glycerate <=> 2-Phospho-D-glycerate. Reaction R01518 (gpmI), as in step 3 of module M00003.
Step 9: 2-Phospho-D-glycerate <=> Phosphoenolpyruvate. Reaction R00658 (eno), as in step 2 of module M00003.
Step 10: Phosphoenolpyruvate <=> Pyruvate. ATP + Pyruvate <=> ADP + Phosphoenolpyruvate (R00200, EC 2.7.1.40). Catalysed by pyruvate kinase: pyk (PH603_15670).

Heme biosynthesis, plants and bacteria, glutamate => heme (module M00121, partly present)
Step 1: L-Glutamate <=> L-Glutamyl-tRNA(Glu). tRNA(Glu) + L-Glutamate + ATP <=> L-Glutamyl-tRNA(Glu) + Diphosphate + AMP (R05578, EC 6.1.1.17). Catalysed by glutamyl-tRNA synthetase: gltX (PH603_10465), gltX (PH603_10695).
Step 2: L-Glutamyl-tRNA(Glu) <=> (S)-4-Amino-5-oxopentanoate. Reaction R04109. No gene is listed for this step.
Step 3: (S)-4-Amino-5-oxopentanoate <=> 5-Aminolevulinate. Reaction R02272. No gene is listed for this step.
Step 4: 5-Aminolevulinate <=> Porphobilinogen. 2 5-Aminolevulinate <=> Porphobilinogen + 2 H2O (R00036, EC 4.2.1.24). Catalysed by porphobilinogen synthase: hemB (PH603_10680).
Step 5: Porphobilinogen <=> Hydroxymethylbilane. 4 Porphobilinogen + H2O <=> Hydroxymethylbilane + 4 Ammonia (R00084, EC 2.5.1.61). Catalysed by hydroxymethylbilane synthase: hemC (PH603_03240).
Step 6: Hydroxymethylbilane <=> Uroporphyrinogen III. Hydroxymethylbilane <=> Uroporphyrinogen III + H2O (R03165, EC 4.2.1.75). Catalysed by uroporphyrinogen-III synthase: PH603_03245.
Step 7: Uroporphyrinogen III <=> Coproporphyrinogen III. Uroporphyrinogen III <=> Coproporphyrinogen III + 4 CO2 (R03197, EC 4.1.1.37). Catalysed by uroporphyrinogen decarboxylase: hemE (PH603_02325).
Step 8: Coproporphyrinogen III <=> Protoporphyrinogen IX. Coproporphyrinogen III + Oxygen <=> Protoporphyrinogen IX + 2 CO2 + 2 H2O (R03220, EC 1.3.3.3). Catalysed by coproporphyrinogen III oxidase: hemF (PH603_13755). Alternatively: Coproporphyrinogen III + 2 S-Adenosyl-L-methionine <=> Protoporphyrinogen IX + 2 CO2 + 2 L-Methionine + 2 5'-Deoxyadenosine (R06895, EC 1.3.98.3). Catalysed by oxygen-independent coproporphyrinogen III oxidase: hemN (PH603_08400).
Step 9: Protoporphyrinogen IX <=> Protoporphyrin. Protoporphyrinogen IX + 3 Acceptor <=> Protoporphyrin + 3 Reduced acceptor (R12605, EC 1.3.99.-). Catalysed by protoporphyrinogen IX oxidase: PH603_02320.
Step 10: Protoporphyrin <=> Heme. Protoporphyrin + Fe2+ <=> Heme + 2 H+ (R00310, EC 4.98.1.1). Catalysed by protoporphyrin/coproporphyrin ferrochelatase: hemH (PH603_04000).

Catechol meta-cleavage, catechol => acetyl-CoA / 4-methylcatechol => propanoyl-CoA (module M00569, partly present)
Step 1: Catechol <=> 2-Hydroxymuconate semialdehyde. Reaction R00816. No gene is listed for this step.
Step 2: 2-Hydroxymuconate semialdehyde <=> 2-Hydroxymuconate. 2-Hydroxymuconate semialdehyde + NAD+ + H2O <=> 2-Hydroxymuconate + NADH + H+ (R02762, EC 1.2.1.85). Catalysed by aminomuconate-semialdehyde/2-hydroxymuconate-6-semialdehyde dehydrogenase: PH603_02970, PH603_12410.
Step 3: 2-Hydroxymuconate <=> gamma-Oxalocrotonate (R03966, EC 5.3.2.6). Catalysed by 4-oxalocrotonate tautomerase: PH603_05425.
Step 4: gamma-Oxalocrotonate <=> 2-Hydroxy-2,4-pentadienoate. gamma-Oxalocrotonate <=> 2-Hydroxy-2,4-pentadienoate + CO2 (R02602, EC 4.1.1.77). Catalysed by 2-oxo-3-hexenedioate decarboxylase: PH603_12390.
Step 5: 2-Hydroxy-2,4-pentadienoate <=> 4-Hydroxy-2-oxopentanoate. 2-Hydroxy-2,4-pentadienoate + H2O <=> 4-Hydroxy-2-oxopentanoate (R02601, EC 4.2.1.80). Catalysed by 2-keto-4-pentenoate hydratase: PH603_12405, PH603_14965.
Step 6: 4-Hydroxy-2-oxopentanoate <=> Pyruvate + Acetaldehyde. Acetaldehyde + Pyruvate <=> 4-Hydroxy-2-oxopentanoate (R00750, EC 4.1.3.39). Catalysed by 4-hydroxy 2-oxovalerate aldolase: dmpG (PH603_12395).
Step 7: Acetaldehyde <=> Acetyl-CoA. Acetaldehyde + CoA + NAD+ <=> Acetyl-CoA + NADH + H+ (R00228, EC 1.2.1.10). Catalysed by acetaldehyde dehydrogenase: PH603_12400.
Step 8: New starting compound: 4-Methylcatechol <=> 2-Hydroxy-5-methyl-cis,cis-muconic semialdehyde. Reaction R05295. No gene is listed for this step.
Step 9: 2-Hydroxy-5-methyl-cis,cis-muconic semialdehyde <=> 2-Hydroxy-5-methyl-cis,cis-muconate. 2-Hydroxy-5-methyl-cis,cis-muconic semialdehyde + NAD+ + H2O <=> 2-Hydroxy-5-methyl-cis,cis-muconate + NADH + H+ (R05353, EC 1.2.1.85). Catalysed by aminomuconate-semialdehyde/2-hydroxymuconate-6-semialdehyde dehydrogenase: PH603_02970, PH603_12410.
Step 10: 2-Hydroxy-5-methyl-cis,cis-muconate <=> 2-Oxo-5-methyl-cis-muconate (R05389, EC 5.3.2.6). Catalysed by 4-oxalocrotonate tautomerase: PH603_05425.
Step 11: 2-Oxo-5-methyl-cis-muconate <=> 2-Hydroxy-cis-hex-2,4-dienoate. 2-Oxo-5-methyl-cis-muconate <=> 2-Hydroxy-cis-hex-2,4-dienoate + CO2 (R05374, EC 4.1.1.77). Catalysed by 2-oxo-3-hexenedioate decarboxylase: PH603_12390.
Step 12: 2-Hydroxy-cis-hex-2,4-dienoate <=> 4-Hydroxy-2-oxohexanoic acid. Reaction R05864. No gene is listed for this step.
Step 13: 4-Hydroxy-2-oxohexanoic acid <=> Pyruvate + Propanal. Reaction R05298. No gene is listed for this step.
Step 14: Propanal <=> Propanoyl-CoA. Reaction R09097. No gene is listed for this step.

Riboflavin biosynthesis, plants and bacteria, GTP => riboflavin/FMN/FAD (module M00125, partly present)
Step 1: GTP <=> 2,5-Diamino-6-(5-phospho-D-ribosylamino)pyrimidin-4(3H)-one. GTP + 4 H2O <=> Formate + 2,5-Diamino-6-(5-phospho-D-ribosylamino)pyrimidin-4(3H)-one + 2 Orthophosphate (R00425, EC 3.5.4.25). Catalysed by GTP cyclohydrolase II: ribA (PH603_02450); 3,4-dihydroxy 2-butanone 4-phosphate synthase / GTP cyclohydrolase II: ribB (PH603_10630).
Step 2: 2,5-Diamino-6-(5-phospho-D-ribosylamino)pyrimidin-4(3H)-one <=> 5-Amino-6-(5'-phosphoribosylamino)uracil. 2,5-Diamino-6-(5-phospho-D-ribosylamino)pyrimidin-4(3H)-one + H2O <=> 5-Amino-6-(5'-phosphoribosylamino)uracil + Ammonia (R03459, EC 3.5.4.26). Catalysed by diaminohydroxyphosphoribosylaminopyrimidine deaminase / 5-amino-6-(5-phosphoribosylamino)uracil reductase: ribD (PH603_10640).
Step 3: 5-Amino-6-(5'-phosphoribosylamino)uracil <=> 5-Amino-6-(5'-phospho-D-ribitylamino)uracil. 5-Amino-6-(5'-phospho-D-ribitylamino)uracil + NADP+ <=> 5-Amino-6-(5'-phosphoribosylamino)uracil + NADPH + H+ (R03458, EC 1.1.1.193). Catalysed by diaminohydroxyphosphoribosylaminopyrimidine deaminase / 5-amino-6-(5-phosphoribosylamino)uracil reductase: ribD.
Step 4: 5-Amino-6-(5'-phospho-D-ribitylamino)uracil <=> 5-Amino-6-(1-D-ribitylamino)uracil. Reaction R07280. No gene is listed for this step.
Step 5: New starting compound: D-Ribulose 5-phosphate <=> L-3,4-Dihydroxybutan-2-one 4-phosphate. D-Ribulose 5-phosphate <=> L-3,4-Dihydroxybutan-2-one 4-phosphate + Formate (R07281, EC 4.1.99.12). Catalysed by 3,4-dihydroxy 2-butanone 4-phosphate synthase: PH603_12255; 3,4-dihydroxy 2-butanone 4-phosphate synthase / GTP cyclohydrolase II: ribB.
Step 6: 5-Amino-6-(1-D-ribitylamino)uracil + L-3,4-Dihydroxybutan-2-one 4-phosphate <=> 6,7-Dimethyl-8-(D-ribityl)lumazine. 5-Amino-6-(1-D-ribitylamino)uracil + L-3,4-Dihydroxybutan-2-one 4-phosphate <=> 6,7-Dimethyl-8-(D-ribityl)lumazine + 2 H2O + Orthophosphate (R04457, EC 2.5.1.78). Catalysed by 6,7-dimethyl-8-ribityllumazine synthase: PH603_10625.
Step 7: 6,7-Dimethyl-8-(D-ribityl)lumazine <=> Riboflavin. 2 6,7-Dimethyl-8-(D-ribityl)lumazine <=> Riboflavin + 5-Amino-6-(1-D-ribitylamino)uracil (R00066, EC 2.5.1.9). Catalysed by riboflavin synthase: PH603_10635.
Step 8: Riboflavin <=> FMN. ATP + Riboflavin <=> ADP + FMN (R00549, EC 2.7.1.26). Catalysed by riboflavin kinase / FMN adenylyltransferase: PH603_04435.
Step 9: FMN <=> FAD. ATP + FMN <=> Diphosphate + FAD (R00161, EC 2.7.7.2). Catalysed by riboflavin kinase / FMN adenylyltransferase: PH603_04435.

Methionine biosynthesis, aspartate => homoserine => methionine (module M00017, partly present)
Step 1: L-Aspartate <=> 4-Phospho-L-aspartate. Reaction R00480 (PH603_00080), as in step 1 of module M00016.
Step 2: 4-Phospho-L-aspartate <=> L-Aspartate 4-semialdehyde. Reaction R02291 (PH603_15945), as in step 2 of module M00016.
Step 3: L-Aspartate 4-semialdehyde <=> L-Homoserine. Reaction R01773 (PH603_11230), as in step 3 of module M00018. Alternatively: Reaction R01775 (PH603_11230), as in step 3 of module M00018.
Step 4: L-Homoserine <=> O-Succinyl-L-homoserine. Succinyl-CoA + L-Homoserine <=> CoA + O-Succinyl-L-homoserine (R01777, EC 2.3.1.46). Catalysed by homoserine O-acetyltransferase/O-succinyltransferase: PH603_04170, PH603_05360.
Step 5: O-Succinyl-L-homoserine <=> L-Cystathionine. Reaction R03260. No gene is listed for this step.
Step 6: From the product of step 3: L-Homoserine <=> O-Phospho-L-homoserine. Reaction R01771 (thrB), as in step 4 of module M00018.
Step 7: O-Phospho-L-homoserine <=> L-Cystathionine. Reaction R13363. No gene is listed for this step.
Step 8: L-Cystathionine <=> L-Homocysteine. L-Cystathionine + H2O <=> L-Homocysteine + Ammonia + Pyruvate (R01286, EC 4.4.1.13). Catalysed by cysteine-S-conjugate beta-lyase: metC (PH603_11485).
Step 9: L-Homocysteine <=> L-Methionine. 5-Methyltetrahydrofolate + L-Homocysteine <=> Tetrahydrofolate + L-Methionine (R00946, EC 2.1.1.13). Catalysed by 5-methyltetrahydrofolate--homocysteine methyltransferase: metH (PH603_07140).

C5 isoprenoid biosynthesis, non-mevalonate pathway (module M00096, partly present)
Step 1: D-Glyceraldehyde 3-phosphate + Pyruvate <=> 1-Deoxy-D-xylulose 5-phosphate. Pyruvate + D-Glyceraldehyde 3-phosphate <=> 1-Deoxy-D-xylulose 5-phosphate + CO2 (R05636, EC 2.2.1.7). Catalysed by 1-deoxy-D-xylulose-5-phosphate synthase: dxs (PH603_08795).
Step 2: 1-Deoxy-D-xylulose 5-phosphate <=> 2-C-Methyl-D-erythritol 4-phosphate. 2-C-Methyl-D-erythritol 4-phosphate + NADP+ <=> 1-Deoxy-D-xylulose 5-phosphate + NADPH + H+ (R05688, EC 1.1.1.267). Catalysed by 1-deoxy-D-xylulose-5-phosphate reductoisomerase: PH603_08680.
Step 3: 2-C-Methyl-D-erythritol 4-phosphate <=> 4-(Cytidine 5'-diphospho)-2-C-methyl-D-erythritol. 2-C-Methyl-D-erythritol 4-phosphate + CTP <=> 4-(Cytidine 5'-diphospho)-2-C-methyl-D-erythritol + Diphosphate (R05633, EC 2.7.7.60). Catalysed by 2-C-methyl-D-erythritol 4-phosphate cytidylyltransferase / 2-C-methyl-D-erythritol 2,4-cyclodiphosphate synthase: PH603_10325.
Step 4: 4-(Cytidine 5'-diphospho)-2-C-methyl-D-erythritol <=> 2-Phospho-4-(cytidine 5'-diphospho)-2-C-methyl-D-erythritol. 4-(Cytidine 5'-diphospho)-2-C-methyl-D-erythritol + ATP <=> 2-Phospho-4-(cytidine 5'-diphospho)-2-C-methyl-D-erythritol + ADP (R05634, EC 2.7.1.148). Catalysed by 4-diphosphocytidyl-2-C-methyl-D-erythritol kinase: PH603_14505.
